Pathway: Arginine biosynthesis - Treponema paraluiscuniculi L2
KEGG pathway tpaa00220
Organism: Treponema paraluiscuniculi L2 (Prokaryotes > Bacteria > Spirochaetota > Treponema)
Genes are placed on KEGG's reference pathway by orthology. The organism may not use every step.
Only part of this genome's gene assignments is listed here.
Class: Metabolism > Amino acid metabolism

## Reactions
  2-Oxoglutarate => L-Glutamate. L-Aspartate + 2-Oxoglutarate <=> Oxaloacetate + L-Glutamate (R00355, EC 2.6.1.1). Catalysed by aspartate aminotransferase: TPLL2_0223.
